Cardiolipin Biosynthesis CL(18:2(9Z,12Z)/18:1(9Z)/18:1(9Z)/18:0) (SMP0295203, PW300846)

Organism: Mus musculus
Category: Metabolite Pathway / Metabolic
Propagated by homology from PW219135

Summary
Cardiolipin (CL) is an important component of the inner mitochondrial membrane where it constitutes about 20% of the total lipid composition. It is essential for the optimal function of numerous enzymes that are involved in mitochondrial energy metabolism (Wikipedia). Cardiolipin biosynthesis occurs mainly in the mitochondria, but there also exists an alternative synthesis route for CDP-diacylglycerol that takes place in the endoplasmic reticulum. This second route may supplement this pathway. All membrane-localized enzymes are coloured dark green in the image. First, dihydroxyacetone phosphate (or glycerone phosphate) from glycolysis is used by the cytosolic enzyme glycerol-3-phosphate dehydrogenase [NAD(+)] to synthesize sn-glycerol 3-phosphate. Second, the mitochondrial outer membrane enzyme glycerol-3-phosphate acyltransferase esterifies an acyl-group to the sn-1 position of sn-glycerol 3-phosphate to form 1-acyl-sn-glycerol 3-phosphate (lysophosphatidic acid or LPA). Third, the enzyme 1-acyl-sn-glycerol-3-phosphate acyltransferase converts LPA into phosphatidic acid (PA or 1,2-diacyl-sn-glycerol 3-phosphate) by esterifying an acyl-group to the sn-2 position of the glycerol backbone. PA is then transferred to the inner mitochondrial membrane to continue cardiolipin synthesis. Fourth, magnesium-dependent phosphatidate cytidylyltransferase catalyzes the conversion of PA into CDP-diacylglycerol. Fifth, CDP-diacylglycerol--glycerol-3-phosphate 3-phosphatidyltransferase synthesizes phosphatidylglycerophosphate (PGP). Sixth, phosphatidylglycerophosphatase and protein-tyrosine phosphatase dephosphorylates PGP to form phosphatidylglycerol (PG). Last, cardiolipin synthase catalyzes the synthesis of cardiolipin by transferring a phosphatidyl group from a second CDP-diacylglycerol to PG. It requires a divalent metal cation cofactor.

Reactions among these elements
1. Dihydroxyacetone phosphate + NADH => Glycerol 3-phosphate + NAD; catalysed by Glycerol-3-phosphate dehydrogenase [NAD(+)], cytoplasmic (Gpd1)
2. Linoleoyl-CoA + Glycerol 3-phosphate => Coenzyme A + LysoPA(18:2(9Z,12Z)/0:0); catalysed by Glycerol-3-phosphate acyltransferase (Gpam), glycerol-3-phosphate acyltransferase
3. LysoPA(18:2(9Z,12Z)/0:0) + Oleoyl-CoA => PA(18:2(9Z,12Z)/18:1(9Z)) + Coenzyme A; catalysed by 1-Acyl-sn-glycerol-3-phosphate acyltransferase epsilon (Agpat5)
4. Cytidine triphosphate + PA(18:2(9Z,12Z)/18:1(9Z)) => Pyrophosphate + CDP-DG(18:2(9Z,12Z)/18:1(9Z)); catalysed by Phosphatidate cytidylyltransferase 2 (Cds2)
5. CDP-DG(18:2(9Z,12Z)/18:1(9Z)) + Glycerol 3-phosphate => PGP(18:2(9Z,12Z)/18:1(9Z)) + Cytidine monophosphate; catalysed by CDP-diacylglycerol--glycerol-3-phosphate 3-phosphatidyltransferase, mitochondrial (Pgs1)

Proteins
Glycerol-3-phosphate dehydrogenase [NAD(+)], cytoplasmic (Gpd1, P13707); Glycerol-3-phosphate dehydrogenase [NAD(+)], cytoplasmic (Gpd1, Q5DTS5); 1-Acyl-sn-glycerol-3-phosphate acyltransferase epsilon (Agpat5, Q9D1E8); 1-acyl-sn-glycerol-3-phosphate acyltransferase epsilon (Agpat5, Q8CGN6); Phosphatidate cytidylyltransferase 2 (Cds2, Q99L43); Phosphatidate cytidylyltransferase 2 (Cds2, Q6NSU1); CDP-diacylglycerol--glycerol-3-phosphate 3-phosphatidyltransferase, mitochondrial (Pgs1, Q8BHF7); CDP-diacylglycerol--glycerol-3-phosphate 3-phosphatidyltransferase, mitochondrial (Pgs1, Q8R4R7); Phosphatidylglycerophosphatase and protein-tyrosine phosphatase 1 (Ptpmt1, Q66GT5); Phosphatidylglycerophosphatase and protein-tyrosine phosphatase 1 (Ptpmt1, Q9D622); Glycerol-3-phosphate acyltransferase; Cardiolipin synthase

Genes in the diagram
Gpam, Crls1

Metabolites
CDP-DG(18:1(9Z)/18:0); CDP-DG(18:2(9Z,12Z)/18:1(9Z)); Coenzyme A; Cytidine monophosphate; Cytidine triphosphate; Dihydroxyacetone phosphate; Glycerol 3-phosphate; Hydrogen Ion; Linoleoyl-CoA; LysoPA(18:2(9Z,12Z)/0:0); NAD; NADH; Oleoyl-CoA; PA(18:2(9Z,12Z)/18:1(9Z)); PG(16:0/16:0); PGP(18:2(9Z,12Z)/18:1(9Z)); Phosphate; Pyrophosphate; Water

References
PMID 3027100, PMID 3755721, PMID 3015943, PMID 1721057, PMID 16682971, PMID 16141072